Path2Models BMID000000141018: Cysteine and methionine metabolism
Organism: Bifidobacterium longum subsp. longum KACC 91563
27 reactions and 20 genes.
The model assigns no subsystems; reactions are grouped by the KEGG pathway of their KEGG reaction, so a group may be only a fragment of its pathway. Arrows are two-way because the pipeline did not curate directions.

reaction | equation | compartment | EC | gene rule | PMID
MNXR1363_i: L-serine hydro-lyase (adding homocysteine; L-cystathionine-forming) | H2O + L-cystathionine dizwitterion ⇌ homocysteine zwitterion + L-serine | intracellular | 4.2.1.22 | BLNIAS_02110 | -
MNXR1361_i: L-cystathionine L-homocysteine-lyase (deaminating; pyruvate-forming) | H2O + L-cystathionine dizwitterion ⇌ homocysteine zwitterion + NH4(+) + pyruvate | intracellular | 4.4.1.8 | BLNIAS_00146 or BLNIAS_00644 or BLNIAS_00838 | -
MNXR7613_i: 5-Methyltetrahydropteroyltri-L-glutamate:L-homocysteine S-methyltransferase | homocysteine zwitterion + 5-methyltetrahydropteroyltri-L-glutamate(4-) ⇌ tetrahydropteroyltri-L-glutamate(4-) + L-methionine zwitterion | intracellular | 2.1.1.14 | BLNIAS_01550 | -
MNXR3487_i: ATP:L-methionine S-adenosyltransferase | H2O + ATP + L-methionine zwitterion ⇌ diphosphate(3-) + S-adenosyl-L-methionine + phosphate | intracellular | 2.5.1.6 | BLNIAS_00660 | -
MNXR59724_i: S-Adenosyl-L-methionine:DNA (cytosine-5-)-methyltransferase | H(+) + a DNA 5-methylcytosine + S-adenosyl-L-homocysteine ⇌ DNA-Cytosines + S-adenosyl-L-methionine | intracellular | 2.1.1.37 | BLNIAS_01242 | -
MNXR2929_i: S-Adenosyl-L-methionine:L-homocysteine S-methyltransferase | H(+) + S-adenosyl-L-homocysteine + L-methionine zwitterion ⇌ homocysteine zwitterion + S-adenosyl-L-methionine | intracellular | 2.1.1.-, 2.1.1.10 | BLNIAS_01550 | -
MNXR578_i: S-Adenosyl-L-homocysteine hydrolase | S-adenosyl-L-homocysteine + H2O ⇌ homocysteine zwitterion + adenosine | intracellular | 3.3.1.1 | BLNIAS_02040 | -
MNXR4623_i: S-(5-deoxy-D-ribos-5-yl)-L-homocysteine homocysteine-lyase [(4S)-4,5-dihydroxypentan-2,3-dione-forming] | homocysteine zwitterion + (S)-4,5-dihydroxypentane-2,3-dione ⇌ S-(5-deoxy-D-ribos-5-yl)-L-homocysteine zwitterion | intracellular | 4.4.1.21 | BLNIAS_02105 | -
MNXR579_i: S-Adenosyl-L-homocysteine homocysteinylribohydrolase | adenine + S-(5-deoxy-D-ribos-5-yl)-L-homocysteine zwitterion ⇌ S-adenosyl-L-homocysteine + H2O | intracellular | 3.2.2.9 | BLNIAS_02377 | -
MNXR30666_i: O-acetyl-L-homoserine:hydrogen sulfide S-(3-amino-3-carboxypropyl)transferase | O-acetyl-L-homoserine zwitterion + hydrogen sulfide ⇌ homocysteine zwitterion + acetate | intracellular | 2.5.1.49, 4.2.99.10, 4.2.99.8 | BLNIAS_01761 | -
MNXR14935_i: O-acetyl-L-homoserine acetate-lyase (L-homocysteine forming) | H(+) + thioredoxin + trioxidosulfanidosulfate(1-) + O-acetyl-L-homoserine zwitterion ⇌ homocysteine zwitterion + thioredoxin disulfide + acetate + HSO(3)(-) | intracellular | 2.5.1.49 | BLNIAS_01761 | -
MNXR3495_i: 5-Methyltetrahydrofolate:L-homocysteine S-methyltransferase | L-methionine zwitterion + (6S)-5,6,7,8-tetrahydrofolate ⇌ homocysteine zwitterion + 5-methyltetrahydrofolate(2-) | intracellular | 2.1.1.13, 2.1.1.14 | BLNIAS_01550 | -
MNXR949_i: Trimethylaminoacetate:L-homosysteine S-methyltransferase | homocysteine zwitterion + betaine ⇌ N,N-dimethylglycine zwitterion + L-methionine zwitterion | intracellular | 2.1.1.5 | BLNIAS_01550 | -
MNXR1351_i: L-Cystine L-Cysteine-lyase (deaminating) | H2O + L-cystine zwitterion ⇌ NH4(+) + pyruvate + 3-disulfanyl-L-alanine zwitterion | intracellular | 4.4.1.1, 4.4.1.8 | BLNIAS_00146 or BLNIAS_00644 or BLNIAS_00838 | -
MNXR32753_i: L-Cysteine hydrogen-sulfide-lyase (deaminating; pyruvate-forming) | H2O + L-cysteine zwitterion ⇌ H(+) + NH4(+) + pyruvate + hydrogen sulfide | intracellular | 4.1.99.1, 4.4.1.1, 4.4.1.8 | BLNIAS_00146 or BLNIAS_00644 or BLNIAS_00838 | -
MNXR4815_i: L-Serine hydro-lyase | 2-aminoacrylic acid + H2O ⇌ L-serine | intracellular | 4.3.1.17 | BLNIAS_01889 | -
MNXR861_i: ATP:L-aspartate 4-phosphotransferase | ATP + L-aspartate(1-) ⇌ 4-phosphonato-L-aspartic acid(2-) + ADP | intracellular | 2.7.2.4 | BLNIAS_02606 or BLNIAS_02608 | -
MNXR832_i: L-Aspartate-4-semialdehyde:NADP+ oxidoreductase (phosphorylating) | H(+) + 4-phosphonato-L-aspartic acid(2-) + NADPH ⇌ L-aspartate 4-semialdehyde + NADP(+) + phosphate | intracellular | 1.2.1.11 | BLNIAS_02604 | -
MNXR3044_i: L-Homoserine:NAD+ oxidoreductase | H(+) + NADH(2-) + L-aspartate 4-semialdehyde ⇌ L-homoserine zwitterion + NAD(+) | intracellular | 1.1.1.3 | BLNIAS_00156 | -
MNXR3045_i: L-homoserine:NADP+ oxidoreductase | H(+) + L-aspartate 4-semialdehyde + NADPH ⇌ L-homoserine zwitterion + NADP(+) | intracellular | 1.1.1.3 | BLNIAS_00156 | -
MNXR3051_i: Succinyl-CoA:L-homoserine O-succinyltransferase | CoA + O-succinyl-L-homoserinate(1-) ⇌ L-homoserine zwitterion + succinyl-CoA(5-) | intracellular | 2.3.1.46 | BLNIAS_02445 | -
MNXR31849_i: 3-Mercaptolactate:NAD+ oxidoreductase | H(+) + NADH(2-) + 3-mercaptopyruvate ⇌ NAD(+) + 3-Mercaptolactate | intracellular | 1.1.1.27 | BLNIAS_00973 or BLNIAS_01353 | -
MNXR55735_i: Methylthioadenosine methylthioribohydrolase | adenine + 5-S-methyl-5-thio-alpha-D-ribofuranose ⇌ 5'-S-methyl-5'-thioadenosine + H2O | intracellular | 3.2.2.16, 3.2.2.9 | BLNIAS_02377 | -
MNXR31786_i: L-cysteate:2-oxoglutarate aminotransferase | 2-oxoglutarate + L-cysteate(1-) ⇌ 3-sulfonatopyruvate(2-) + L-glutamate | intracellular | 2.6.1.1 | BLNIAS_01525 | -
MNXR54915_i: 3-sulfino-L-alanine:2-oxoglutarate aminotransferase | 2-oxoglutarate + 3-sulfino-L-alanine ⇌ 3-sulfinyl-pyruvate + L-glutamate | intracellular | 2.6.1.-, 2.6.1.1 | BLNIAS_01525 | -
MNXR30967_i: L-Cysteine:2-oxoglutarate aminotransferase | 2-oxoglutarate + L-cysteine zwitterion ⇌ 3-mercaptopyruvate + L-glutamate | intracellular | 2.6.1.1, 2.6.1.3 | BLNIAS_01525 | -
MNXR1357_i: L-cysteine:2-oxoglutarate aminotransferase | 2-oxoglutarate + L-cysteine zwitterion ⇌ 3-mercaptopyruvate + glutamate(1-) | intracellular | 2.6.1.1 | BLNIAS_01525 | -